Lreu_DSM200016 (Lactobacillus_reuteri_MM41A_GEM): Tyrosine, Tryptophan, and Phenylalanine Metabolism
Organism: Limosilactobacillus reuteri
16 reactions and 24 genes.
The model file names no subsystems; reactions are grouped by the subsystem or pathway that their identifiers have in BiGG, VMH, KEGG or MetaCyc, so a group may be only a fragment of its pathway.

1. 3-deoxy-D-arabino-heptulosonate 7-phosphate synthetase, EC 2.5.1.54
   D-Erythrose 4-phosphate + H2O + Phosphoenolpyruvate → 2-Dehydro-3-deoxy-D-arabino-heptonate 7-phosphate + Phosphate  (cytosol)
   Genes: LLMG_RS00665_missing or LLMG_RS06200_missing

2. 3-dehydroquinate synthase, EC 4.2.3.4
   2-Dehydro-3-deoxy-D-arabino-heptonate 7-phosphate → 3-Dehydroquinate + Phosphate  (cytosol)
   Genes: LLMG_RS09700_missing

3. 3-dehydroquinate dehydratase, irreversible, EC 4.2.1.10
   3-Dehydroquinate ⇌ 3-Dehydroshikimate + H2O  (cytosol)
   Genes: LLMG_RS04035_missing

4. Shikimate dehydrogenase, EC 1.1.1.25, 1.1.1.282
   3-Dehydroshikimate + H+ + NADPH ⇌ NADP+ + Shikimate  (cytosol)
   Genes: LLMG_RS09705_missing

5. Shikimate kinase, EC 2.7.1.71
   ATP + Shikimate → ADP + H+ + Shikimate 5-phosphate  (cytosol)
   Genes: LLMG_RS09635_missing

6. 3-phosphoshikimate 1-carboxyvinyltransferase, EC 2.5.1.19
   Phosphoenolpyruvate + Shikimate 5-phosphate ⇌ 5-O-(1-Carboxyvinyl)-3-phosphoshikimate + Phosphate  (cytosol)
   Genes: LLMG_RS09640_missing

7. Chorismate synthase, EC 4.2.3.5
   5-O-(1-Carboxyvinyl)-3-phosphoshikimate → Chorismate + Phosphate  (cytosol)
   Genes: LLMG_RS09680_missing

8. Anthranilate synthase, EC 4.1.3.27
   Chorismate + L-Glutamine → Anthranilate + L-Glutamate + H+ + Pyruvate  (cytosol)
   Genes: LLMG_RS05235_missing and LLMG_RS05240_missing

9. Anthranilate phosphoribosyltransferase, EC 2.4.2.18
   Anthranilate + 5-Phospho-alpha-D-ribose 1-diphosphate → Diphosphate + N-(5-Phospho-D-ribosyl)anthranilate  (cytosol)
   Genes: LLMG_RS05245_missing

10. Phosphoribosylanthranilate isomerase (irreversible), EC 5.3.1.24
   N-(5-Phospho-D-ribosyl)anthranilate ⇌ 1-(2-Carboxyphenylamino)-1-deoxy-D-ribulose 5-phosphate  (cytosol)
   Genes: LLMG_RS05270_missing

11. Indole-3-glycerol-phosphate synthase, EC 4.1.1.48
   1-(2-Carboxyphenylamino)-1-deoxy-D-ribulose 5-phosphate + H+ → C'-(3-Indolyl)-glycerol 3-phosphate + CO2 + H2O  (cytosol)
   Genes: LLMG_RS05265_missing

12. Tryptophan synthase (indoleglycerol phosphate), EC 4.2.1.20
   C'-(3-Indolyl)-glycerol 3-phosphate + L-Serine → Glyceraldehyde 3-phosphate + H2O + L-Tryptophan  (cytosol)
   Genes: LLMG_RS05280_missing and LLMG_RS05285_missing

13. Phenylalanine transaminase, EC 2.6.1.1, 2.6.1.42, 2.6.1.5, 2.6.1.57, 2.6.1.58, 2.6.1.9
   2-Oxoglutarate + L-Phenylalanine ⇌ L-Glutamate + Phenylpyruvate  (cytosol)
   Genes: ((LLMG_RS06585_missing or (LREU_RS03990 or LLMG_RS10105_missing)) or (LREU_RS00225 or lp_2684_missing or lp_1739_missing)) or LREU_RS01820

14. Tyrosine transaminase, EC 2.6.1.1, 2.6.1.5, 2.6.1.57, 2.6.1.9
   2-Oxoglutarate + L-Tyrosine ⇌ 3-(4-Hydroxyphenyl)pyruvate + L-Glutamate  (cytosol)
   Genes: ((LLMG_RS06585_missing or (LREU_RS03990 or LLMG_RS10105_missing)) or (LREU_RS00225 or lp_2684_missing or lp_1739_missing)) or LREU_RS01820

15. Chorismate mutase, EC 5.4.99.5
   Chorismate → Prephenate  (cytosol)
   Genes: LLMG_RS12465_missing

16. Prephenate dehydrogenase, EC 1.3.1.12
   NAD+ + Prephenate → 3-(4-Hydroxyphenyl)pyruvate + CO2 + NADH  (cytosol)
   Genes: LLMG_RS09645_missing